Gut microbiome atlas model msp_1193, a genome-scale metabolic model of Dialister pneumosintes (metagenomic species pangenome msp_1193): subsystems with one or two reactions
The model file names no subsystems; reactions are grouped by the subsystem or pathway that their identifiers have in BiGG, VMH, KEGG or MetaCyc, so a group may be only a fragment of its pathway.

(aminomethyl)phosphonate degradation
- H2O + PPi → 2 Phosphate + 2 H+ in the cytosol. Pyrophosphate phosphohydrolase (EC 3.6.1.1), no gene assigned.

superoxide radicals degradation
- 2 O2- → O2 + H2O2 in the cytosol. Superoxide:superoxide oxidoreductase (EC 1.15.1.1), no gene assigned.

D-Alanine metabolism
- L-Alanine ⇌ D-Alanine in the cytosol. L-Alanine racemase (EC 5.1.1.1), no gene assigned.
- ATP + 2 D-Alanine → ADP + Phosphate + H+ + Ala-Ala in the cytosol. D-AlanineD-Alanine ligase (ADP-forming) (EC 6.3.2.4), no gene assigned.

Synthesis and degradation of ketone bodies
- HMG-CoA ⇌ Acetyl-CoA + Acetoacetate in the cytosol. (S)-3-Hydroxy-3-methylglutaryl-CoA acetoacetate-lyase (EC 4.1.3.4), no gene assigned.
- Succinyl-CoA + Acetoacetate ⇌ Succinate + Acetoacetyl-CoA in the cytosol. Succinyl-CoA:3-oxo-acid CoA-transferase (EC 2.8.3.5), no gene assigned.

superpathway of chorismate metabolism
- H2O + GTP → Formate + H+ + 7,8-Dihydroneopterin 3'-triphosphate in the cytosol. GTP 7,8-8,9-dihydrolase (EC 3.5.4.16), no gene assigned.

Sulfur metabolism
- H2O + 3-phosphoadenylylsulfate → Phosphate + H+ + APS in the cytosol. 3'-Phospho-5'-adenylyl sulfate 3'(2')-phosphohydrolase (EC 3.1.3.7), no gene assigned.
- H2O + O2 + Sulfite → H2O2 + Sulfate + H+ in the cytosol. Sulfite:oxygen oxidoreductase (EC 1.8.3.1), no gene assigned.

S-methyl-5-thio-alpha-D-ribose 1-phosphate degradation II
- MTTL + O-Acetyl-L-homoserine → Acetate + L-Methionine + H+ in the cytosol. O-Acetyl-L-homoserine acetate-lyase (adding methanethiol) (EC 2.5.1.49, 4.2.99.10), no gene assigned.

guaiacol biosynthesis
- S-Adenosyl-L-methionine + Catechol → S-Adenosyl-homocysteine + H+ + Guaiacol in the cytosol. S-Adenosyl-L-methionine:catechol O-methyltransferase (EC 2.1.1.6), no gene assigned.

D-sorbitol biosynthesis I
- NADPH + H+ + D-glucose-6-phosphate → NADP + Sorbitol 6-phosphate in the cytosol. D-Sorbitol 6-phosphate:NADP+ 1-oxidoreductase (EC 1.1.1.200), no gene assigned.

Propanoate metabolism
- NADH + H+ + 2-Oxobutyrate → NAD + 2-Hydroxybutyrate in the cytosol. 2-Hydroxybutyrate:NAD+ oxidoreductase (EC 1.1.1.27), no gene assigned.
- Propionyl-CoA + Electron-transferring flavoprotein ⇌ Acrylyl-CoA + Reduced electron-transferring flavoprotein in the cytosol. Propanoyl-CoA:(acceptor) 2,3-oxidoreductase (EC 1.3.99.3), no gene assigned.

Streptomycin biosynthesis
- H2O + Inositol 3-phosphate → Phosphate + H+ + L-Inositol in the cytosol. 1D-myo-Inositol 3-phosphate phosphahydrolase (EC 3.1.3.25), no gene assigned.
- Glucose-1-phosphate + TTP ⇌ PPi + dTDPglucose in the cytosol. dTTP:alpha-D-glucose-1-phosphate thymidylyltransferase (EC 2.7.7.24, 2.7.7.33), no gene assigned.

Biosynthesis of siderophore group nonribosomal peptides
- NAD + 2,3-Dihydroxy-2,3-dihydrobenzoate → NADH + H+ + 2,3-Dihydroxybenzoate in the cytosol. 2,3-dihydro-2,3-dihydroxybenzoate:NAD+ oxidoreductase (EC 1.3.1.28), no gene assigned.

superpathway of (Kdo)2-lipid A biosynthesis
- D-Arabinose5-phosphate ⇌ D-Ribulose5-phosphate in the cytosol. D-Arabinose-5-phosphate ketol-isomerase (EC 5.3.1.13), no gene assigned.

sedoheptulose bisphosphate bypass
- ATP + Sedoheptulose7-phosphate → ADP + Sedoheptulose 1,7-bisphosphate in the cytosol. ATP:Sedoheptulose 7-phosphate 1-phosphotransferase (EC 2.7.1.11), no gene assigned.

L-lysine biosynthesis I
- Pyruvate + L-Aspartate4-semialdehyde → 2 H2O + H+ + Dihydrodipicolinate in the cytosol. L-Aspartate-4-semialdehyde hydro-lyase (adding pyruvate and (EC 4.2.1.52), no gene assigned.

Taurine and hypotaurine metabolism
- H2O + NAD + 3-Sulfinoalanine → NADH + H+ + L-Cysteate in the cytosol. rxn01758, no gene assigned.

Ascorbate and aldarate metabolism
- 2 H2O + NAD + Glucurone → NADH + 3 H+ + D-Glucarate in the cytosol. D-Glucuronolactone:NAD+ oxidoreductase (EC 1.2.1.3), no gene assigned.
- H2O + L-Galactose 1-phosphate → Phosphate + H+ + L-Galactose in the cytosol. rxn07489 (EC 3.1.3.-), no gene assigned.

Lysine degradation
- H2O + NAD + 4-Trimethylammoniobutanal → NADH + 2 H+ + gamma-butyrobetaine in the cytosol. 4-Trimethylammoniobutanal:NAD+ 1-oxidoreductase (EC 1.2.1.3, 1.2.1.47), no gene assigned.
- Glycine + 4-Trimethylammoniobutanal ⇌ 3-Hydroxy-N6,N6,N6-trimethyl-L-lysine in the cytosol. 5,10-Methylenetetrahydrofolate:glycine hydroxymethyltransferase (EC 2.1.2.1, 4.1.2.-), no gene assigned.

Sphingolipid metabolism
- H2O + LacCer → beta D-Galactose + Glucocerebroside in the cytosol. beta-D-Galactosyl-1,4-beta-D-glucosylceramide galactohydrolase (EC 3.2.1.23), no gene assigned.
- H2O + LacCer → Galactose + Glucocerebroside in the cytosol. beta-D-Galactosyl-1,4-beta-D-glucosylceramide galactohydrolase (EC 3.2.1.23), no gene assigned.

superpathway of seleno-compound metabolism
- O-Acetyl-L-serine + Selenide ⇌ Acetate + H+ + Selenocysteine in the cytosol. O3-Acetyl-L-serine acetate-lyase (adding hydrogen sulfide) (EC 2.5.1.47), no gene assigned.

D-Arginine and D-ornithine metabolism
- H2O + NADP + 2,4-Diaminopentanoate ⇌ NADPH + NH3 + H+ + 2-Amino-4-oxopentanoate in the cytosol. D-threo-2,4-diaminopentanoate:NADP+ oxidoreductase(phosphorylating) (EC 1.2.1.12, 1.4.1.12), no gene assigned.

lactose degradation II
- H2O + 3-Ketolactose → beta-D-Glucose + 3-Keto-beta-D-galactose in the cytosol. 3-Ketolactose galactohydrolase (EC 3.2.1.23), no gene assigned.

Styrene degradation
- H2O + Acrylamide → NH3 + Acrylate in the cytosol. AMID5 (EC 3.5.1.4), no gene assigned.
- NH3 + PACT → 2 H2O + H+ + Benzyl cyanide in the cytosol. phenylacetonitrile aminohydrolase (EC 3.5.5.1), no gene assigned.

poly(ribitol phosphate) wall teichoic acid biosynthesis I (B. subtilis)
- UDP-N-acetyl-D-mannosamine + Undecaprenyl diphospho N-acetyl-glucosamine ⇌ UDP + N-Acetyl-beta-D-mannosaminyl-1,4-N-acetyl-D- glucosaminyldiphosphoundecaprenol in the cytosol. UDP-N-acetyl-D-mannosamine:N-acetyl-beta-D- (EC 2.4.1.187), no gene assigned.

Limonene and pinene degradation
- H2O + NAD + Perillaldehyde → NADH + 2 H+ + Perillic acid in the cytosol. Aldehyde:NAD+ oxidoreductase (EC 1.2.1.3), no gene assigned.

Phenylpropanoid biosynthesis
- S-Adenosyl-L-methionine + 5-Hydroxyferuloyl-CoA ⇌ S-Adenosyl-homocysteine + H+ + Sinapoyl-CoA in the cytosol. S-adenosyl-L-methionine:caffeoyl-CoA 3-O-methyltransferase (EC 2.1.1.104), no gene assigned.

Biosynthesis of ansamycins
- ribose-5-phosphate + Aminofructose 6-phosphate → Sedoheptulose7-phosphate + Iminoerythrose 4-phosphate in the cytosol. sedoheptulose-7-phosphate:D-glyceraldehyde-3-phosphate (EC 2.2.1.1), no gene assigned.

Flavone and flavonol biosynthesis
- S-Adenosyl-L-methionine + Myricetin → S-Adenosyl-homocysteine + H+ + Laricitrin in the cytosol. S-adenosyl-L-methionine:myricetin O-methyltransferase (EC 2.1.1.149), no gene assigned.
- S-Adenosyl-L-methionine + Laricitrin → S-Adenosyl-homocysteine + H+ + Syringetin in the cytosol. S-adenosyl-L-methionine:myricetin O-methyltransferase (EC 2.1.1.149), no gene assigned.

Arachidonic acid metabolism
- 2 GSH + 5(S)-HPETE → H2O + Oxidized glutathione + 5-HETE in the cytosol. Glutathione: 5-HPETE oxidoreductase (EC 1.11.1.9), no gene assigned.
- 2 GSH + 15(S)-HPETE → H2O + Oxidized glutathione + 15(S)-HETE in the cytosol. Glutathione: 15-HPETE oxidoreductase (EC 1.11.1.9), no gene assigned.

adenosylcobalamin biosynthesis II (aerobic)
- S-Adenosyl-homocysteine + H+ + Precorrin 2 → S-Adenosyl-L-methionine + Precorrin 1 in the cytosol. S-adenosyl-L-methionine:precorrin-1 C-methyltransferase (EC 2.1.1.107), no gene assigned.
- S-Adenosyl-homocysteine + H+ + Precorrin 1 → S-Adenosyl-L-methionine + UroporphyrinogenIII in the cytosol. S-adenosyl-L-methionine:uroporphyrinogen-III C-methyltransferase (EC 2.1.1.107), no gene assigned.

long-chain fatty acid activation
- ATP + CoA + H+ + Myristic acid → PPi + AMP + Myristoyl-CoA in the cytosol. fatty-acid--CoA ligase (tetradecanoate) (EC 6.2.1.3), no gene assigned.

N-Glycan biosynthesis
- GDP-mannose + Dolichyl phosphate ⇌ GDP + Dolichyl phosphate D-mannose in the cytosol. GDPmannose:dolichyl-phosphate O-beta-D-mannosyltransferase (EC 2.4.1.83), no gene assigned.

Ether lipid metabolism
- Acyl-CoA + 1-Alkyl-sn-glycero-3-phosphate → CoA + 2-Acyl-1-alkyl-sn-glycero-3-phosphate in the cytosol. Acetyl-CoA:1-alkyl-sn-glycero-3-phosphate 2-O-acetyltransferase (EC 2.3.1.51), no gene assigned.

UREA CYCLE
- 2 ATP + NH3 + H2CO3 → 2 ADP + Phosphate + H+ + Carbamoylphosphate in the cytosol. rxn07456 (EC 6.3.5.5), no gene assigned.

Biosynthesis of unsaturated fatty acids
- NADPH + H+ + 3-Oxostearoyl-CoA → NADP + 3-Hydroxystearoyl-CoA in the cytosol. rxn07573 (EC 1.1.1.-), no gene assigned.

enterobacterial common antigen biosynthesis
- UDP-N-acetylglucosamine + Undecaprenylphosphate ⇌ UMP + Undecaprenyl diphospho N-acetyl-glucosamine in the cytosol. UDP-N-acetylglucosamine:undecaprenylphosphate N-acetylglucosamine -1-phosphate transferase (EC 2.7.8.33), no gene assigned.

superpathway of fatty acid biosynthesis II (plant)
- NADH + H+ + (2E)-Hexadecenoyl-[acp] → NAD + Palmitoyl-ACP in the cytosol. enoyl-[acyl-carrier-protein] reductase (NADH) (n-C16:0) (EC 1.3.1.9), no gene assigned.

spermine and spermidine degradation I
- Acetyl-CoA + Spermidine → CoA + H+ + N1-Acetylspermidine in the cytosol. Spermidine acetyltransferase (EC 2.3.1.57), no gene assigned.

superpathway of phospholipid biosynthesis I (bacteria)
- Glycerol-3-phosphate + strcoa → CoA + 1-octadecanoyl-sn-glycerol 3-phosphate in the cytosol. stearoyl-glycerol-3-phosphate O-acyltransferase (EC 2.3.1.15), no gene assigned.

Geraniol degradation
- ATP + H2CO3 + Geranoyl-CoA ⇌ ADP + Phosphate + H+ + Isohexenyl-glutaconyl-CoA in the cytosol. geranoyl-CoA:carbon-dioxide ligase (ADP-forming) (EC 6.4.1.5), no gene assigned.

Phosphonate and phosphinate metabolism
- Acetyl-CoA + Demethylphosphinothricin ⇌ CoA + N-Adpt in the cytosol. acetyl-CoA:demethylphosphinothricin N-acetyltransferase (EC 2.3.1.-, 2.3.1.183), no gene assigned.

ketogluconate metabolism
- NADP + L-Sorbosonate ⇌ NADPH + H+ + 2,5-diketo-D-gluconate in the cytosol. 2-dehydro-L-idonate:NADP+ 5-oxidoreductase (EC 1.1.1.274), no gene assigned.

ATP biosynthesis
- ADP [cytosol] + Phosphate [cytosol] + 4 H+ [extracellularC] → H2O [cytosol] + ATP [cytosol] + 3 H+ [cytosol]. ATP synthase (four protons for one ATP) (periplasm) (EC 3.6.3.14, 7.1.2.2), no gene assigned.

L-leucine degradation I
- ADP + Phosphate + Isovaleryl-CoA → ATP + CoA + Isovaleric acid in the cytosol. 4-Methyl-2-oxopentanoate:NAD+ oxidoreductase (EC 1.2.1.25), no gene assigned.